# Cardiolipin Biosynthesis CL(13:0/14:0/15:0/i-16:0) (SMP0666224)

Organism: Rattus norvegicus
Category: Metabolite Pathway / Metabolic
Propagated by homology from SMP0225535

## Summary
Cardiolipin (CL) is an important component of the inner mitochondrial membrane where it constitutes about 20% of the total lipid composition. It is essential for the optimal function of numerous enzymes that are involved in mitochondrial energy metabolism (Wikipedia). Cardiolipin biosynthesis occurs mainly in the mitochondria, but there also exists an alternative synthesis route for CDP-diacylglycerol that takes place in the endoplasmic reticulum. This second route may supplement this pathway. All membrane-localized enzymes are coloured dark green in the image. First, dihydroxyacetone phosphate (or glycerone phosphate) from glycolysis is used by the cytosolic enzyme glycerol-3-phosphate dehydrogenase [NAD(+)] to synthesize sn-glycerol 3-phosphate. Second, the mitochondrial outer membrane enzyme glycerol-3-phosphate acyltransferase esterifies an acyl-group to the sn-1 position of sn-glycerol 3-phosphate to form 1-acyl-sn-glycerol 3-phosphate (lysophosphatidic acid or LPA). Third, the enzyme 1-acyl-sn-glycerol-3-phosphate acyltransferase converts LPA into phosphatidic acid (PA or 1,2-diacyl-sn-glycerol 3-phosphate) by esterifying an acyl-group to the sn-2 position of the glycerol backbone. PA is then transferred to the inner mitochondrial membrane to continue cardiolipin synthesis. Fourth, magnesium-dependent phosphatidate cytidylyltransferase catalyzes the conversion of PA into CDP-diacylglycerol. Fifth, CDP-diacylglycerol--glycerol-3-phosphate 3-phosphatidyltransferase synthesizes phosphatidylglycerophosphate (PGP). Sixth, phosphatidylglycerophosphatase and protein-tyrosine phosphatase dephosphorylates PGP to form phosphatidylglycerol (PG). Last, cardiolipin synthase catalyzes the synthesis of cardiolipin by transferring a phosphatidyl group from a second CDP-diacylglycerol to PG. It requires a divalent metal cation cofactor.

## References
PMID 15057822, PMID 22673903, PMID 15489334, PMID 15632090